Aminobenzoate degradation in Acinetobacter sp. N54.MGS-139
Subsystem of 1637509.0 (lanl/friendlyNets), a genome-scale metabolic model of Acinetobacter sp. N54.MGS-139. It holds 3 reactions and 3 genes.
The model file names no subsystems; reactions are grouped by the subsystem or pathway that their identifiers have in BiGG, VMH, KEGG or MetaCyc, so a group may be only a fragment of its pathway.

1. vanillin:NAD oxidoreductase (rxn03969_c0), EC 1.2.1.67
   Vanillin + H2O + NAD <-> NADH + 2 H+ + Vanillate  (cytosol)
   Genes: WP_002120481.1

2. vanillate:oxygen oxidoreductase (demethylating) (rxn03586_c0), EC 1.14.13.82
   Vanillate + NADH + O2 + H+ -> Formaldehyde + H2O + NAD + Protocatechuate  (cytosol)
   Genes: WP_017481364.1

3. 4-Nitrophenyl phosphate phosphohydrolase (rxn02166_c0), EC 3.1.3.1, 3.1.3.2, 3.1.3.41
   4-Nitrophenyl phosphate + H2O -> PNP + Phosphate  (cytosol)
   Genes: WP_017398797.1

Genes: WP_017481364.1, WP_002120481.1, WP_017398797.1